Published model iVS941_fixed: Secondary transporters
Organism: an organism that the file does not name
1 reaction.
The model file names no subsystems; reactions are grouped by the subsystem or pathway that their identifiers have in BiGG, VMH, KEGG or MetaCyc, so a group may be only a fragment of its pathway.

reaction | equation | compartment | EC | gene rule | PMID
calcium  sodium antiporter | Calcium [cytoplasm] + Sodium [extracellular] <=> Calcium [extracellular] + Sodium [cytoplasm] | several | - | - | -